mutant_ilvE (IdunBurgos/SteadierCom-Case-Studies), a genome-scale metabolic model of an organism or community that the file does not name: subsystems with one or two reactions
The model file names no subsystems; reactions are grouped by the subsystem or pathway that their identifiers have in BiGG, VMH, KEGG or MetaCyc, so a group may be only a fragment of its pathway.

Riboflavin metabolism
- FMN + H2O -> Phosphate + Riboflavin in the cytosol. Acid phosphatase (FMN) (EC 3.1.3.102, 3.1.3.2), encoded by yigB or cof or ybjI.

type IV lipoteichoic acid biosynthesis (S. pneumoniae)
- Choline -> in the extracellular space. Choline exchange, no gene assigned.

glycerol degradation I
- Glycerol -> in the extracellular space. Glycerol exchange, no gene assigned.

C4 photosynthetic carbon assimilation cycle, NAD-ME type
- L-Alanine -> in the extracellular space. L-Alanine exchange, no gene assigned.
- L-Aspartate -> in the extracellular space. L-Aspartate exchange, no gene assigned.

C4 photosynthetic carbon assimilation cycle, NADP-ME type
- Pyruvate -> in the extracellular space. Pyruvate exchange, no gene assigned.
- L-Malate -> in the extracellular space. L-Malate exchange, no gene assigned.

Butanoate metabolism
- CO2 + H2O <-> H+ + Bicarbonate in the cytosol. HCO3 equilibration reaction (EC 4.2.1.1), encoded by can or cynT.

Nucleotides and nucleic acids
- 2 H2O + O2 + Urate -> Allantoin + CO2 + Hydrogen peroxide in the cytosol. Uricase (EC 1.7.3.3), no gene assigned.

Glycine, serine and threonine metabolism
- Betaine aldehyde + H2O + NAD+ -> Glycine betaine + 2 H+ + NADH in the cytosol. Betaine-aldehyde dehydrogenase (EC 1.2.1.8), encoded by betB.

Alternate Carbon and Nitrogen source, Amines and Polyamines Metabolism
- Betaine aldehyde + H2O + NADP+ -> Glycine betaine + 2 H+ + NADPH in the cytosol. Betaine-aldehyde dehydrogenase (EC 1.2.1.8), encoded by betB.

Sulfite metabolism
- Hydrogen cyanide + Thiosulfate -> H+ + Sulfite + Thiocyanate in the cytosol. Cyanide sulfurtransferase (EC 2.8.1.1), encoded by glpE or ygaP or sseA.

ROS Detoxification
- 2 H+ + 2 Superoxide anion -> Hydrogen peroxide + O2 in the cytosol. Superoxide dismutase (EC 1.15.1.1), encoded by sodA or sodB.
- 2 Hydrogen peroxide -> 2 H2O + O2 in the cytosol. Catalase (EC 1.11.1.21, 1.11.1.6), encoded by katE or katG.

superoxide radicals degradation
- 2 H+ + 2 Superoxide anion -> Hydrogen peroxide + O2 in the periplasm. Superoxide dismutase (EC 1.15.1.1), encoded by sodC.

gamma-butyrobetaine degradation I
- Gamma-butyrobetaine -> in the extracellular space. Gamma-butyrobetaine exchange, no gene assigned.

Other Amino Acid Metabolism
- Choline + NAD+ -> Betaine aldehyde + H+ + NADH in the cytosol. Choline dehydrogenase (EC 1.1.1.1), encoded by betA.

Alternate Carbon
- Trans-Aconitate + S-Adenosyl-L-methionine -> E-3-carboxy-2-pentenedioate 6-methyl ester + S-Adenosyl-L-homocysteine in the cytosol. Trans-aconitate methyltransferase (EC 2.1.1.144), encoded by tam.
- Trans-Aconitate <-> Cis-Aconitate in the cytosol. Aconitate isomerase (spontaneous) (EC 5.3.3.7), spontaneous (no gene).

Selenoamino acid metabolism
- ATP + H2O + Selenide -> AMP + Phosphate + Selenophosphate in the cytosol. Selenophosphate synthase (EC 2.7.9.3), encoded by selD.

sulfoquinovose degradation V
- Isethionic acid -> in the extracellular space. Isethionic acid exchange, no gene assigned.

arsenic detoxification (mammals)
- Arsenite -> in the extracellular space. Arsenite exchange, no gene assigned.

Cofactor and Prosthetic Group Metabolism
- Hydrogen peroxide + Reduced thioredoxin -> 2 H2O + Oxidized thioredoxin in the cytosol. Hydrogen peroxide reductase (thioredoxin) (EC 1.11.1.15, 1.11.1.16), encoded by (trxA and bcp) or btuE or (trxC and bcp).

Transport
- Periplasmic protein disulfide isomerase I (reduced) [periplasm] + Ubiquinone-8 [cytosol] -> Periplasmic protein disulfide isomerase I (oxidized) [periplasm] + Ubiquinol-8 [cytosol]. DsbA protein reoxidation reaction (aerobic), encoded by dsbB and dsbA.
- Periplasmic protein disulfide isomerase I (reduced) [periplasm] + Menaquinone 8 [cytosol] -> Periplasmic protein disulfide isomerase I (oxidized) [periplasm] + Menaquinol 8 [cytosol]. DsbA protein reoxidation reaction (anaerobic), encoded by dsbB and dsbA.

Iron uptake and metabolism
- 2 Flavodoxin semi oxidized + NADPH -> 2 Flavodoxin reduced + H+ + NADP+ in the cytosol. Flavodoxin reductase (NADPH), encoded by (fpr and fldB) or (fpr and fldA).

Benzoate degradation
- CoA + 3-Oxoadipyl-CoA -> Acetyl-CoA + Succinyl-CoA in the cytosol. 3-oxoadipyl-CoA thiolase (EC 2.3.1.16, 2.3.1.174), encoded by paaJ.

Glutathione metabolism
- 2 Reduced glutathione + Hydrogen peroxide -> Oxidized glutathione + 2 H2O in the cytosol. Glutathione peridoxase (EC 1.11.1.9), encoded by btuE.